Inositol Phosphate Metabolism in Homo sapiens
Subsystem of Homo sapiens (matthiaskoenig/cy3sbml), a genome-scale metabolic model of Homo sapiens. It holds 40 reactions and 8 genes.

1. Myo Inositol 1 phosphate synthase, EC 5.5.1.4
   D-Glucose 6-phosphate => 1D-myo-Inositol 1-phosphate  (cytosol)
   Genes: ISYNA1

2. Myo-inositol 1-phosphatase, EC 3.1.3.25
   H2O + 1D-myo-Inositol 1-phosphate => Myo-Inositol + Phosphate  (cytosol)
   Genes: IMPA1

3. Phosphatidylinositol-4,5-bisphosphate 5-phosphatase (C16:0, C16:0)
   H2O + Pail45p hs 16 0 16 0 => Pail4p hs 16 0 16 0 + Phosphate  (cytosol)
   Genes: SYNJ1 or SYNJ1

4. PI4PLC 16 0 16 0
   H2O + Pail4p hs 16 0 16 0 => Dag hs 16 0 16 0 + H+ + Mi14p c  (cytosol)
   Genes: PLCB3

5. Phosphatidylinositol-4-phosphate 4-phosphatase (C16:0,C16:0)
   H2O + Pail4p hs 16 0 16 0 => Pail hs 16 0 16 0 + Phosphate  (cytosol)

6. PIPLC 16 0 16 0
   H2O + Pail hs 16 0 16 0 => Dag hs 16 0 16 0 + H+ + 1D-myo-Inositol 1-phosphate  (cytosol)
   Genes: PLCB3

7. Phosphatidylinositol-4,5-bisphosphate 5-phosphatase (C16:0, C18:1)
   H2O + Pail45p hs 16 0 18 1 => Pail4p hs 16 0 18 1 + Phosphate  (cytosol)
   Genes: SYNJ1 or SYNJ1

8. PI4PLC 16 0 18 1
   H2O + Pail4p hs 16 0 18 1 => Diacylglycerol (homo sapiens, C16:0, C18:1) cytosol + H+ + Mi14p c  (cytosol)
   Genes: PLCB3

9. Phosphatidylinositol-4-phosphate 4-phosphatase (C16:0,C18:1)
   H2O + Pail4p hs 16 0 18 1 => Pail hs 16 0 18 1 + Phosphate  (cytosol)

10. PIPLC 16 0 18 1
   H2O + Pail hs 16 0 18 1 => Diacylglycerol (homo sapiens, C16:0, C18:1) cytosol + H+ + 1D-myo-Inositol 1-phosphate  (cytosol)
   Genes: PLCB3

11. Phosphatidylinositol-4,5-bisphosphate 5-phosphatase (C16:0, C18:2)
   H2O + Pail45p hs 16 0 18 2 => Pail4p hs 16 0 18 2 + Phosphate  (cytosol)
   Genes: SYNJ1 or SYNJ1

12. PI4PLC 16 0 18 2
   H2O + Pail4p hs 16 0 18 2 => Dag hs 16 0 18 2 + H+ + Mi14p c  (cytosol)
   Genes: PLCB3

13. Phosphatidylinositol-4-phosphate 4-phosphatase (C16:0,C18:2)
   H2O + Pail4p hs 16 0 18 2 => Pail hs 16 0 18 2 + Phosphate  (cytosol)

14. PIPLC 16 0 18 2
   H2O + Pail hs 16 0 18 2 => Dag hs 16 0 18 2 + H+ + 1D-myo-Inositol 1-phosphate  (cytosol)
   Genes: PLCB3

15. Phosphatidylinositol-4,5-bisphosphate 5-phosphatase (C18:1, C18:1)
   H2O + Pail45p hs 18 1 18 1 => Pail4p hs 18 1 18 1 + Phosphate  (cytosol)
   Genes: SYNJ1 or SYNJ1

16. PI4PLC 18 1 18 1
   H2O + Pail4p hs 18 1 18 1 => Dag hs 18 1 18 1 + H+ + Mi14p c  (cytosol)
   Genes: PLCB3

17. Phosphatidylinositol-4-phosphate 4-phosphatase (C18:1,C18:1)
   H2O + Pail4p hs 18 1 18 1 => Pail hs 18 1 18 1 + Phosphate  (cytosol)

18. PIPLC 18 1 18 1
   H2O + Pail hs 18 1 18 1 => Dag hs 18 1 18 1 + H+ + 1D-myo-Inositol 1-phosphate  (cytosol)
   Genes: PLCB3

19. Phosphatidylinositol-4,5-bisphosphate 5-phosphatase (C18:1, C18:2)
   H2O + Pail45p hs 18 1 18 2 => Pail4p hs 18 1 18 2 + Phosphate  (cytosol)
   Genes: SYNJ1 or SYNJ1

20. PI4PLC 18 1 18 2
   H2O + Pail4p hs 18 1 18 2 => Dag hs 18 1 18 2 + H+ + Mi14p c  (cytosol)
   Genes: PLCB3

21. Phosphatidylinositol-4-phosphate 4-phosphatase (C18:1,C18:2)
   H2O + Pail4p hs 18 1 18 2 => Pail hs 18 1 18 2 + Phosphate  (cytosol)

22. PIPLC 18 1 18 2
   H2O + Pail hs 18 1 18 2 => Dag hs 18 1 18 2 + H+ + 1D-myo-Inositol 1-phosphate  (cytosol)
   Genes: PLCB3

23. Phosphatidylinositol-4,5-bisphosphate 5-phosphatase (C18:2, C16:0)
   H2O + Phosphatidylinositol 4,5-bisphosphate (homo sapiens, C18:2, C16:0) => 1-Phosphatidyl-1D-myo-inositol 4-phosphate (homo sapiens, C18:2, C16:0) + Phosphate  (cytosol)
   Genes: SYNJ1 or SYNJ1

24. Phosphatidylinositol 4-phosphate phospholipase C (C18:2,C16:0)
   H2O + 1-Phosphatidyl-1D-myo-inositol 4-phosphate (homo sapiens, C18:2, C16:0) => Diacylglycerol (homo sapiens, C18:2, C16:0) + H+ + Mi14p c  (cytosol)
   Genes: PLCB3

25. Phosphatidylinositol-4-phosphate 4-phosphatase (C18:2,C16:0)
   H2O + 1-Phosphatidyl-1D-myo-inositol 4-phosphate (homo sapiens, C18:2, C16:0) => Phosphatidylinositol (homo sapiens, C18:2, C16:0) + Phosphate  (cytosol)

26. Phosphatidylinositol phospholipase C (C18:2,C16:0)
   H2O + Phosphatidylinositol (homo sapiens, C18:2, C16:0) => Diacylglycerol (homo sapiens, C18:2, C16:0) + H+ + 1D-myo-Inositol 1-phosphate  (cytosol)
   Genes: PLCB3

27. Phosphatidylinositol-4,5-bisphosphate 5-phosphatase (C18:2, C18:1)
   H2O + Phosphatidylinositol 4,5-bisphosphate (homo sapiens, C18:2, C18:1) => 1-Phosphatidyl-1D-myo-inositol 4-phosphate (homo sapiens, C18:2, C18:1) + Phosphate  (cytosol)
   Genes: SYNJ1 or SYNJ1

28. Phosphatidylinositol 4-phosphate phospholipase C (C18:2,C18:1)
   H2O + 1-Phosphatidyl-1D-myo-inositol 4-phosphate (homo sapiens, C18:2, C18:1) => Diacylglycerol (homo sapiens, C18:2, C18:1) + H+ + Mi14p c  (cytosol)
   Genes: PLCB3

29. Phosphatidylinositol-4-phosphate 4-phosphatase (C18:2,C18:1)
   H2O + 1-Phosphatidyl-1D-myo-inositol 4-phosphate (homo sapiens, C18:2, C18:1) => Phosphatidylinositol (homo sapiens, C18:2, C18:1) + Phosphate  (cytosol)

30. Phosphatidylinositol phospholipase C (C18:2,C18:1)
   H2O + Phosphatidylinositol (homo sapiens, C18:2, C18:1) => Diacylglycerol (homo sapiens, C18:2, C18:1) + H+ + 1D-myo-Inositol 1-phosphate  (cytosol)
   Genes: PLCB3

31. PI45PLC 16 0 16 0
   H2O + Pail45p hs 16 0 16 0 => Dag hs 16 0 16 0 + H+ + 1D myo Inositol 1 4 5 trisphosphate C6H9O15P3  (cytosol)
   Genes: PLCB3

32. Inositol-1,4,5-trisphosphate 3-kinase
   ATP + 1D myo Inositol 1 4 5 trisphosphate C6H9O15P3 => ADP + H+ + 1D myo Inositol 1 3 4 5 tetrakisphosphate C6H8O18P4  (cytosol)
   Genes: ITPKA or ITPKB or ITPKC

33. D-myo-Inositol 1,3,4,5-tetrakisphosphate 5-phosphohydrolase
   H2O + 1D myo Inositol 1 3 4 5 tetrakisphosphate C6H8O18P4 => Mi134p c + Phosphate  (cytosol)
   Genes: SYNJ1 or INPP5D or SYNJ1

34. D-myo-Inositol-1,4,5-trisphosphate 5-phosphohydrolase
   H2O + 1D myo Inositol 1 4 5 trisphosphate C6H9O15P3 => Mi14p c + Phosphate  (cytosol)
   Genes: SYNJ1 or INPP5D or SYNJ1

35. PI45PLC 16 0 18 1
   H2O + Pail45p hs 16 0 18 1 => Diacylglycerol (homo sapiens, C16:0, C18:1) cytosol + H+ + 1D myo Inositol 1 4 5 trisphosphate C6H9O15P3  (cytosol)
   Genes: PLCB3

36. PI45PLC 16 0 18 2
   H2O + Pail45p hs 16 0 18 2 => Dag hs 16 0 18 2 + H+ + 1D myo Inositol 1 4 5 trisphosphate C6H9O15P3  (cytosol)
   Genes: PLCB3

37. PI45PLC 18 1 18 1
   H2O + Pail45p hs 18 1 18 1 => Dag hs 18 1 18 1 + H+ + 1D myo Inositol 1 4 5 trisphosphate C6H9O15P3  (cytosol)
   Genes: PLCB3

38. PI45PLC 18 1 18 2
   H2O + Pail45p hs 18 1 18 2 => Dag hs 18 1 18 2 + H+ + 1D myo Inositol 1 4 5 trisphosphate C6H9O15P3  (cytosol)
   Genes: PLCB3

39. Phosphatidylinositol 4,5-bisphosphate phospholipase C (C18:2, C16:0)
   H2O + Phosphatidylinositol 4,5-bisphosphate (homo sapiens, C18:2, C16:0) => Diacylglycerol (homo sapiens, C18:2, C16:0) + H+ + 1D myo Inositol 1 4 5 trisphosphate C6H9O15P3  (cytosol)
   Genes: PLCB3

40. Phosphatidylinositol 4,5-bisphosphate phospholipase C (C18:2, C18:1)
   H2O + Phosphatidylinositol 4,5-bisphosphate (homo sapiens, C18:2, C18:1) => Diacylglycerol (homo sapiens, C18:2, C18:1) + H+ + 1D myo Inositol 1 4 5 trisphosphate C6H9O15P3  (cytosol)
   Genes: PLCB3

Genes: SYNJ1, INPP5D, ITPKA, ITPKB, ITPKC, IMPA1, ISYNA1, PLCB3